# Cardiolipin Biosynthesis CL(16:0/16:0/18:1(9Z)/14:0) (SMP0675138)

Organism: Pseudomonas aeruginosa (strain PA7)
Category: Metabolite Pathway / Metabolic
Propagated by homology from SMP0641422

## Description
Phospholipids are membrane components in E. coli. The major phospholipids of E. coli are phosphatidylethanolamine, phosphatidylglycerol, and cardiolipin. All phospholipids contain sn-glycerol-3-phosphate esterified with fatty acids at the sn-1 and sn-2 positions. The reaction starts from a glycerone phosphate (dihydroxyacetone phosphate) produced in glycolysis. The glycerone phosphate is transformed into an sn-glycerol 3-phosphate (glycerol 3 phosphate) by NADPH-driven glycerol-3-phosphate dehydrogenase. sn-Glycerol 3-phosphate is transformed to a 1-acyl-sn-glycerol 3-phosphate (lysophosphatidic acid). This can be achieved by an sn-glycerol-3-phosphate acyltransferase that interacts either with a long-chain acyl-CoA or with an acyl-[acp]. The 1-acyl-sn-glycerol 3-phosphate is transformed into a 1,2-diacyl-sn-glycerol 3-phosphate (phosphatidic acid) through a 1-acylglycerol-3-phosphate O-acyltransferase. This compound is then converted into a CPD-diacylglycerol through a CTP phosphatidate cytididyltransferase. CPD-diacylglycerol can be transformed either into an L-1-phosphatidylserine or an L-1-phosphatidylglycerol-phosphate through a phosphatidylserine synthase or a phosphatidylglycerophosphate synthase, respectively. The L-1-phosphatidylserine transforms into L-1-phosphatidylethanolamine through a phosphatidylserine decarboxylase. On the other hand, L-1-phosphatidylglycerol-phosphate gets transformed into an L-1-phosphatidyl-glycerol through a phosphatidylglycerophosphatase. These 2 products combine to produce a cardiolipin and an ethanolamine. The L-1 phosphatidyl-glycerol can also interact with cardiolipin synthase resulting in a glycerol and a cardiolipin.